One subsystem of model_PCC7942_3HPP_SER_DEL_SOLARIS (yazid-hoblos/SOLARIS), a genome-scale metabolic model of an organism or community that the file does not name: 3 reactions and 3 genes.
The model file names no subsystems; reactions are grouped by the subsystem or pathway that their identifiers have in BiGG, VMH, KEGG or MetaCyc, so a group may be only a fragment of its pathway.

reaction | equation | compartment | EC | gene rule | PMID
DNA (cytosine-5-)-methyltransferase | S-Adenosyl-L-methionine + DNA -> S-Adenosyl-L-homocysteine + DNA 5-methylcytosine + H+ | cytosol | 2.1.1.37 | SYNPCC7942_RS12505 | -
Ferredoxin-sulfite reductase | 6 Reduced ferredoxin + 7 H+ + Sulfite -> 6 Oxidized ferredoxin + 3 H2O + Hydrogen sulfide | cytosol | - | SYNPCC7942_RS00100 | -
O-aceytlhomoserine thiol lyase | O Acetyl L homoserine + Hydrogen sulfide -> Acetate + L-Homocysteine | cytosol | - | SYNPCC7942_RS01885 | -

Genes: SYNPCC7942_RS12505, SYNPCC7942_RS01885, SYNPCC7942_RS00100

Subsystem: Amino acid metabolism: Cysteine and Methionine metabolism